Atrazine degradation in Geobacillus thermoleovorans CCB_US3_UF5
Subsystem of Path2Models BMID000000140560, a genome-scale metabolic model of Geobacillus thermoleovorans CCB_US3_UF5. It holds 1 reaction and 1 gene.
The model assigns no subsystems; reactions are grouped by the KEGG pathway of their KEGG reaction, so a group may be only a fragment of its pathway. Arrows are two-way because the pipeline did not curate directions.

reaction | equation | compartment | EC | gene rule | PMID
urea-1-carboxylate amidohydrolase | 3 H(+) + urea-1-carboxylate + H2O <=> 2 CO(2) + 2 NH4(+) | intracellular | 3.5.1.54 | MetaCyc_GJY8_1784_MONOMER | -